Path2Models BMID000000142319: Inositol phosphate metabolism
Organism: alpha proteobacterium HIMB59
12 reactions and 8 genes.
The model assigns no subsystems; reactions are grouped by the KEGG pathway of their KEGG reaction, so a group may be only a fragment of its pathway. Arrows are two-way because the pipeline did not curate directions.

1. D-glyceraldehyde-3-phosphate aldose-ketose-isomerase (MNXR5115_i), EC 5.3.1.1
   glycerone phosphate <=> D-glyceraldehyde 3-phosphate  (intracellular)
   Genes: HIMB59_00012360

2. 1D-myo-Inositol 3-phosphate phosphohydrolase (MNXR3546_i), EC 3.1.3.25
   H2O + 1D-myo-inositol 3-phosphate(2-) <=> myo-inositol + phosphate  (intracellular)
   Genes: HIMB59_00000510

3. myo-Inositol:NAD+ 2-oxidoreductase (MNXR3109_i), EC 1.1.1.18
   H(+) + NADH(2-) + 2,4,6/3,5-pentahydroxycyclohexanone <=> myo-inositol + NAD(+)  (intracellular)
   Genes: HIMB59_00006630

4. 1D-myo-Inositol 4-phosphate phosphohydrolase (MNXR3547_i), EC 3.1.3.25
   H2O + 1D-myo-inositol 4-phosphate(2-) <=> myo-inositol + phosphate  (intracellular)
   Genes: HIMB59_00000510

5. 1D-myo-Inositol 1-phosphate phosphohydrolase (MNXR3542_i), EC 3.1.3.25
   H2O + 1D-myo-inositol 1-phosphate(2-) <=> myo-inositol + phosphate  (intracellular)
   Genes: HIMB59_00000510

6. 3-Oxopropanoate:NAD+ oxidoreductase (decarboxylating, CoA-acetylating) (MNXR3607_i), EC 1.2.1.-, 1.2.1.18, 1.2.1.27
   CoA + 3-oxopropanoate + NAD(+) <=> NADH(2-) + CO(2) + acetyl-CoA(4-)  (intracellular)
   Genes: HIMB59_00013620

7. 3-Oxopropanoate:NADP+ oxidoreductase (decarboxylating, CoA-acetylating) (MNXR5704_i), EC 1.2.1.-, 1.2.1.18
   CO(2) + acetyl-CoA(4-) + NADPH <=> CoA + 3-oxopropanoate + NADP(+)  (intracellular)
   Genes: HIMB59_00013620

8. D-chiro-inositol:NAD+ oxidoreductase (MNXR36685_i), EC 1.1.1.18, 1.1.1.n6
   H(+) + NADH(2-) + 2D-2,3,5/4,6-pentahydroxycyclohexanone <=> 1D-chiro-inositol + NAD(+)  (intracellular)
   Genes: HIMB59_00006630

9. 2,4,6/3,5-Pentahydroxycyclohexanone hydro-lyase (MNXR57735_i), EC 4.2.1.44
   H(+) + 3D-3,5/4-trihydroxycyclohexane-1,2-dione + H2O <=> 2,4,6/3,5-pentahydroxycyclohexanone  (intracellular)
   Genes: HIMB59_00006640

10. 3D-(3,5/4)-Trihydroxycyclohexane-1,2-dione acylhydrolase (decyclizing) (MNXR60863_i), EC 3.7.1.-, 3.7.1.n2
   H(+) + 3D-3,5/4-trihydroxycyclohexane-1,2-dione + H2O <=> H(+) + 5-deoxy-D-glucuronate  (intracellular)
   Genes: HIMB59_00005450

11. 5-Deoxy-glucuranate isomerase (MNXR18179_i), EC 5.3.1.-, 5.3.1.n1
   5-dehydro-2-deoxy-D-gluconate <=> 5-deoxy-D-glucuronate  (intracellular)
   Genes: HIMB59_00006790

12. ATP:5-dehydro-2-deoxy-D-gluconate 6-phosphotransferase (MNXR8291_i), EC 2.7.1.92
   H(+) + 6-phosphonato-5-dehydro-2-deoxy-D-gluconate(3-) + ADP <=> 5-dehydro-2-deoxy-D-gluconate + ATP  (intracellular)
   Genes: HIMB59_00006780

Genes: HIMB59_00012360, HIMB59_00013620, HIMB59_00000510, HIMB59_00006630, HIMB59_00006640, HIMB59_00005450, HIMB59_00006790, HIMB59_00006780